One subsystem of filtered-Reactions.tbl (DriesClose/Validation-PaRMMoSaHN), a genome-scale metabolic model of an organism or community that the file does not name: 28 reactions and 5 genes.

- H2O + AMP → Phosphate + Adenosine in the cytosol. Adenosine 5'-monophosphate phosphohydrolase (EC 3.1.3.5), encoded by MAHDIM_06510 or MAHDIM_08245.
- Phosphate + Adenosine ⇌ Adenine + Ribose 1-phosphate in the cytosol. Adenosine:phosphate alpha-D-ribosyltransferase (EC 2.4.2.1), encoded by MAHDIM_05750.
- Phosphate + Deoxyadenosine ⇌ Adenine + deoxyribose-1-phosphate in the cytosol. Deoxyadenosine:orthophosphate ribosyltransferase (EC 2.4.2.1), encoded by MAHDIM_05750.
- Phosphate + Deoxyguanosine ⇌ Guanine + deoxyribose-1-phosphate in the cytosol. Deoxyguanosine:orthophosphate ribosyltransferase (EC 2.4.2.2, 2.4.2.4), encoded by MAHDIM_05750 or MAHDIM_07850.
- Phosphate + Guanosine ⇌ Ribose 1-phosphate + Guanine in the cytosol. guanosine:phosphate alpha-D-ribosyltransferase (EC 2.4.2.1), encoded by MAHDIM_05750.
- Phosphate + Inosine ⇌ Ribose 1-phosphate + HYXN in the cytosol. inosine:phosphate alpha-D-ribosyltransferase (EC 2.4.2.1), encoded by MAHDIM_05750.
- Phosphate + Deoxyinosine ⇌ HYXN + deoxyribose-1-phosphate in the cytosol. Deoxyinosine:orthophosphate ribosyltransferase (EC 2.4.2.2, 2.4.2.4), encoded by MAHDIM_05750 or MAHDIM_07850.
- Phosphate + Deoxyuridine ⇌ Uracil + deoxyribose-1-phosphate in the cytosol. deoxyuridine:orthophosphate 2-deoxy-D-ribosyltransferase (EC 2.4.2.2, 2.4.2.4), encoded by MAHDIM_05750 or MAHDIM_07850.
- Phosphate + Nebularine ⇌ Ribose 1-phosphate + Purine in the cytosol. purine-nucleoside:phosphate ribosyltransferase (EC 2.4.2.1), encoded by MAHDIM_05750.
- H2O + CMP → Phosphate + Cytidine in the cytosol. Cytidine-5'-monophosphate phosphohydrolase (EC 3.1.3.5), encoded by MAHDIM_06510 or MAHDIM_08245.
- H2O + UMP → Phosphate + Uridine in the cytosol. Uridine 5'-monophosphate phosphohydrolase (EC 3.1.3.5), encoded by MAHDIM_06510 or MAHDIM_08245.
- H2O + IMP → Phosphate + Inosine in the cytosol. Inosine 5'-monophosphate phosphohydrolase (EC 3.1.3.5), encoded by MAHDIM_06510 or MAHDIM_08245.
- H2O + NAD + IMP ⇌ H+ + NADH + XMP in the cytosol. IMP:NAD+ oxidoreductase (EC 1.1.1.205, 1.2.1.14), encoded by MAHDIM_01735.
- H2O + XMP → Phosphate + Xanthosine in the cytosol. Xanthosine 5'-phosphate phosphohydrolase (EC 3.1.3.5), encoded by MAHDIM_06510 or MAHDIM_08245.
- Phosphate + Xanthosine → Ribose 1-phosphate + XAN in the cytosol. Xanthosine:orthophosphate ribosyltransferase (EC 2.4.2.1), encoded by MAHDIM_05750.
- H2O + GMP → Phosphate + Guanosine in the cytosol. Guanosine 5'-monophosphate phosphohydrolase (EC 3.1.3.5), encoded by MAHDIM_06510 or MAHDIM_08245.
- H2O + dTMP → Phosphate + Thymidine in the cytosol. Thymidylate 5'-phosphohydrolase (EC 3.1.3.5), encoded by MAHDIM_06510 or MAHDIM_08245.
- H2O + dCMP → Phosphate + Deoxycytidine in the cytosol. 2'-Deoxycytidine 5'-monophosphate phosphohydrolase (EC 3.1.3.5), encoded by MAHDIM_06510 or MAHDIM_08245.
- H2O + dGMP → Phosphate + Deoxyguanosine in the cytosol. 2'-Deoxyguanosine 5'-monophosphate phosphohydrolase (EC 3.1.3.5), encoded by MAHDIM_06510 or MAHDIM_08245.
- H2O + dAMP → Phosphate + Deoxyadenosine in the cytosol. 2'-Deoxyadenosine 5'-monophosphate phosphohydrolase (EC 3.1.3.5), encoded by MAHDIM_06510 or MAHDIM_08245.
- H2O + dUMP → Phosphate + Deoxyuridine in the cytosol. 2'-Deoxyuridine 5'-monophosphate phosphohydrolase (EC 3.1.3.5), encoded by MAHDIM_06510 or MAHDIM_08245.
- H2O + Nicotinamide ribonucleotide → Phosphate + N-Ribosylnicotinamide in the cytosol. Nicotinamide ribonucleotide phosphohydrolase (EC 3.1.3.5), encoded by MAHDIM_06510 or MAHDIM_08245.
- Phosphate + N-Ribosylnicotinamide → H+ + Ribose 1-phosphate + Nicotinamide in the cytosol. N-Ribosylnicotinamide:orthophosphate ribosyltransferase (EC 2.4.2.1), encoded by MAHDIM_05750.
- H2O + Nicotinate ribonucleotide → Phosphate + Nicotinate D-ribonucleoside in the cytosol. Nicotinate D-ribonucleotide phosphohydrolase (EC 3.1.3.5), encoded by MAHDIM_06510 or MAHDIM_08245.
- Phosphate + Nicotinate D-ribonucleoside → H+ + Ribose 1-phosphate + Niacin in the cytosol. Nicotinate D-ribonucleoside:orthophosphate ribosyltransferase (EC 2.4.2.1), encoded by MAHDIM_05750.
- H2O + 5'-Ribonucleotide → Phosphate + H+ + Ribonucleoside in the cytosol. 5'-ribonucleotide phosphohydrolase (EC 3.1.3.5), encoded by MAHDIM_06510 or MAHDIM_08245.
- H2O + dIMP → Phosphate + Deoxyinosine in the cytosol. 5'-nucleotidase (dIMP) (EC 3.1.3.5), encoded by MAHDIM_06510 or MAHDIM_08245.
- H2O + NAD + 6-Thioinosine 5'-monophosphate ⇌ H+ + NADH + 6-Thioxanthine 5'-monophosphate in the cytosol. 6-thioinosine 5'-monophosphate:NAD+ oxidoreductase (EC 1.1.1.205, 1.2.1.14), encoded by MAHDIM_01735.

Subsystem: inosine 5'-phosphate degradation